AGORA 1.03 Bacteroides sp. D1: Bile acid metabolism
Organism: Bacteroides sp. D1
7 reactions and 2 genes.

1. 7-alpha-hydroxysteroid dehydrogenase
   Cholate + NAD+ <-> 3alpha,12alpha-Dihydroxy-7-oxo-5beta-cholanate + H+ + NADH  (cytosol)
   Genes: 556258.5.peg.3398

2. Glycochenodeoxycholate hydrolysis by bile salt hydrolase (EC 3.5.1.24)
   glycochenodeoxycholate + H2O -> chenodeoxycholate + Glycine + H+  (extracellular space)
   Genes: 556258.5.peg.4048

3. 7-alpha hydroxysteroid dehydrogenase, NAD+ dependent, chenodeoxycholate specific
   chenodeoxycholate [extracellular space] + NAD+ [cytosol] <-> 7-Dehydrochenodeoxycholate [extracellular space] + H+ [cytosol] + NADH [cytosol]
   Genes: 556258.5.peg.3398

4. Glycocholate hydrolysis by bile salt hydrolase (EC 3.5.1.24)
   glycocholate + H2O -> Cholate + Glycine + H+  (extracellular space)
   Genes: 556258.5.peg.4048

5. 7-alpha hydroxysteroid dehydrogenase, NAD+ dependent, cholate specific
   Cholate [extracellular space] + NAD+ [cytosol] <-> 3alpha,12alpha-Dihydroxy-7-oxo-5beta-cholanate [extracellular space] + H+ [cytosol] + NADH [cytosol]
   Genes: 556258.5.peg.3398

6. Taurochenodeoxycholate hydrolysis by bile salt hydrolase (EC 3.5.1.24, EC 3.5.1.74)
   H2O + taurochenodeoxycholate -> chenodeoxycholate + H+ + Taurine  (extracellular space)
   Genes: 556258.5.peg.4048

7. Taurocholate hydrolysis by bile salt hydrolase (EC 3.5.1.24)
   H2O + taurocholate -> Cholate + H+ + Taurine  (extracellular space)
   Genes: 556258.5.peg.4048

Genes: 556258.5.peg.3398, 556258.5.peg.4048